One subsystem of AGORA2 Acinetobacter baumannii Naval 81, a genome-scale metabolic model of Acinetobacter baumannii Naval 81, version 2.01: 22 reactions and 25 genes.

- Acetyl-CoA + L-homoserine <=> O-Acetyl-L-homoserine + Coenzyme A in the cytosol. homoserine O-trans-acetylase (EC 2.3.1.31), encoded by 903898.3.367.peg.
- O-Acetyl-L-homoserine + Hydrogen sulfide => Acetate + proton + L-homocysteine in the cytosol. O-acetylhomoserine (thiol)-lyase (EC 2.5.1.49), encoded by 903898.3.1048.peg or 903898.3.3162.peg.
- O-Acetyl-L-homoserine + Reduced thioredoxin + thiosulfate(2-) <=> Acetate + proton + L-homocysteine + Sulfite + Oxidized thioredoxin in the cytosol. O-Acetyl-L-homoserine acetate-lyase (EC 2.5.1.49), encoded by ACINNAV81_RS17015 or ACINNAV81_RS08765.
- O-Acetyl-L-serine + Reduced thioredoxin + thiosulfate(2-) <=> Acetate + L-cysteine + proton + Sulfite + Oxidized thioredoxin in the cytosol. cysteine synthase (Thiosulfate) (EC 2.5.1.47), encoded by ACINNAV81_RS19250.
- L-cysteine + Water => Hydrogen sulfide + Ammonium + Pyruvate in the cytosol. Cysteine Desulfhydrase (EC 4.4.1.1), encoded by ACINNAV81_RS16320.
- O-Acetyl-L-serine + Hydrogen sulfide => Acetate + L-cysteine + proton in the cytosol. cysteine synthase (EC 2.5.1.47), encoded by 903898.3.244_7.peg or 903898.3.643_5.peg.
- Hydrogen sulfide + O-Succinyl-L-homoserine => proton + L-homocysteine + Succinate in the cytosol. O-succinylhomoserine lyase (H2S), irreversible (EC 4.2.99.9), encoded by ACINNAV81_RS17015 or ACINNAV81_RS08765.
- S-Adenosyl-L-homocysteine + Water <=> Adenosine + L-homocysteine in the cytosol. Adenosylhomocysteinase (EC 3.3.1.1), encoded by ACINNAV81_RS12120.
- L-homocysteine + L-serine => L-cystathionine + Water in the cytosol. Cystathionine Beta-Synthase (EC 4.2.1.22), encoded by 903898.3.244_7.peg or 903898.3.643_5.peg.
- L-cystathionine + Water => L-homocysteine + Ammonium + Pyruvate in the cytosol. cystathionine b-lyase (EC 4.4.1.8), encoded by 903898.3.910_18.peg.
- S-Adenosyl-L-methionine + L-homocysteine => S-Adenosyl-L-homocysteine + proton + L-methionine in the cytosol. homocysteine S-methyltransferase (EC 2.1.1.10), encoded by 903898.3.1419.peg.
- 5 Methyltetrahydropteroyltri L glutamate + S-Adenosyl-L-homocysteine + proton <=> S-Adenosyl-L-methionine + Tetrahydropteroyltri L glutamate in the cytosol. Methyltransferase (EC 2.1.1.-), encoded by ACINNAV81_RS21655.
- S-Adenosyl-L-homocysteine + Water <=> Adenine + S-Ribosyl-L-homocysteine in the cytosol. S-adenosylhomocysteine nucleosidase reversible (EC 3.2.2.9), encoded by ACINNAV81_RS18455 and ACINNAV81_RS18455.
- ATP + Water + L-methionine => S-Adenosyl-L-methionine + hydrogenphosphate + Diphosphate in the cytosol. Methionine Adenosyltransferase (EC 2.5.1.6), encoded by ACINNAV81_RS08065.
- L-Methionine Sulfoxide + Reduced thioredoxin <=> Water + L-methionine + Oxidized thioredoxin in the cytosol. L-methionine-S-oxide reductase, reversible (EC 1.8.4.13, 1.8.4.14), encoded by ACINNAV81_RS20490.
- L-homocysteine + S-Methyl-L-methionine => proton + 2 L-methionine in the cytosol. Homocysteine Methyltransferase (EC 2.1.1.10), encoded by ACINNAV81_RS22560.
- 5-Methyltetrahydrofolate + L-homocysteine => proton + L-methionine + 5,6,7,8-Tetrahydrofolate in the cytosol. Methionine Synthase (EC 2.1.1.13), encoded by 903898.3.1367.peg.
- 5 Methyltetrahydropteroyltri L glutamate + L-homocysteine => L-methionine + Tetrahydropteroyltri L glutamate in the cytosol. 5 methyltetrahydropteroyltriglutamate homocysteine S methyltransferase (EC 2.1.1.14), encoded by 903898.3.3019_18.peg.
- Phosphoadenosine phosphosulfate + Reduced thioredoxin => 2 proton + adenosine 3,5-bismonophosphate(4-) + Sulfite + Oxidized thioredoxin in the cytosol. RE3009C, encoded by ACINNAV81_RS15015 and ACINNAV81_RS15015.
- Acetyl-CoA + L-serine => O-Acetyl-L-serine + Coenzyme A in the cytosol. Serine acetyltransferase (EC 2.3.1.30), encoded by 903898.3.2457_1.peg or 903898.3.2513_1.peg or 903898.3.796_3.peg.
- 2-keto-4-methylthiobutyrate + L-glutamate => 2-Oxoglutarate + L-methionine in the cytosol. 2-keto-4-methylthiobutyrate transamination (EC 2.6.1.5, 2.6.1.57), encoded by ACINNAV81_RS17725.
- L-serine => Ammonium + Pyruvate in the cytosol. L-Serine Ammonia-Lyase Ec:4.3.1.17, encoded by ACINNAV81_RS06960 and ACINNAV81_RS06960.

Subsystem: Methionine and cysteine metabolism